Nucleotide excision repair - Candidatus Arthromitus sp. SFB-mouse-Japan
KEGG pathway asf03420
Organism: Candidatus Arthromitus sp. SFB-mouse-Japan (Prokaryotes > Bacteria > Clostridia > Neoarthromitus)
Derived from the reference map by orthology, which does not show that the pathway is active here.
Class: Genetic Information Processing > Replication and repair

## Genes
- SFBM_1448: transcription-repair coupling factor [K03723; EC 5.6.2.4]
- uvrA (SFBM_0072): excinuclease ABC subunit A [K03701]
- uvrB (SFBM_0071): excinuclease ABC subunit B [K03702]
- SFBM_0075: excinuclease ABC subunit C [K03703]
- SFBM_0150: helicase [K03657; EC 5.6.2.4]
- SFBM_0544: DNA helicase [K03657; EC 5.6.2.4]
- SFBM_1076: ATP-dependent DNA helicase PcrA [K03657; EC 5.6.2.4]
- SFBM_1075: NAD-dependent DNA ligase [K01972; EC 6.5.1.2]
